Glycolysis / Gluconeogenesis - Bradyrhizobium sp. BF49
KEGG pathway brad00010
Organism: Bradyrhizobium sp. BF49 (Prokaryotes > Bacteria > Alphaproteobacteria > Bradyrhizobium)
Genes are placed on KEGG's reference pathway by orthology. The organism may not use every step.
Class: Metabolism > Carbohydrate metabolism

Glycolysis is the process of converting glucose into pyruvate and generating small amounts of ATP (energy) and NADH (reducing power). It is a central pathway that produces important precursor metabolites: six-carbon compounds of glucose-6P and fructose-6P and three-carbon compounds of glycerone-P, glyceraldehyde-3P, glycerate-3P, phosphoenolpyruvate, and pyruvate. Acetyl-CoA, another important precursor metabolite, is produced by oxidative decarboxylation of pyruvate. When the enzyme genes of this pathway are examined in completely sequenced genomes, the reaction steps of three-carbon compounds from glycerone-P to pyruvate form a conserved core module, which is found in almost all organisms and which sometimes contains operon structures in bacterial genomes. Gluconeogenesis is a synthesis pathway of glucose from noncarbohydrate precursors. It is essentially a reversal of glycolysis with minor variations of alternative paths.

## Gluconeogenesis, oxaloacetate => fructose-6P (module M00003, complete in this genome)
(1) Oxaloacetate => Phosphoenolpyruvate. ATP + Oxaloacetate <=> ADP + Phosphoenolpyruvate + CO2 (R00341, EC 4.1.1.49). Catalysed by phosphoenolpyruvate carboxykinase (ATP): BF49_3959.
(2) Phosphoenolpyruvate <=> 2-Phospho-D-glycerate. 2-Phospho-D-glycerate <=> Phosphoenolpyruvate + H2O (R00658, EC 4.2.1.11). Catalysed by enolase 1/2/3: BF49_6749.
(3) 2-Phospho-D-glycerate <=> 3-Phospho-D-glycerate (R01518, EC 5.4.2.11). Catalysed by 2,3-bisphosphoglycerate-dependent phosphoglycerate mutase: BF49_0155.
(4) 3-Phospho-D-glycerate <=> 3-Phospho-D-glyceroyl phosphate. ATP + 3-Phospho-D-glycerate <=> ADP + 3-Phospho-D-glyceroyl phosphate (R01512, EC 2.7.2.3). Catalysed by phosphoglycerate kinase: BF49_4300.
(5) 3-Phospho-D-glyceroyl phosphate <=> D-Glyceraldehyde 3-phosphate. D-Glyceraldehyde 3-phosphate + Orthophosphate + NAD+ <=> 3-Phospho-D-glyceroyl phosphate + NADH + H+ (R01061, EC 1.2.1.12). Catalysed by glyceraldehyde 3-phosphate dehydrogenase (phosphorylating): BF49_4301.
(6) D-Glyceraldehyde 3-phosphate <=> Glycerone phosphate (R01015, EC 5.3.1.1). Catalysed by triosephosphate isomerase (TIM): BF49_6739.
(7) Glycerone phosphate + D-Glyceraldehyde 3-phosphate <=> D-Fructose 1,6-bisphosphate. D-Fructose 1,6-bisphosphate <=> Glycerone phosphate + D-Glyceraldehyde 3-phosphate (R01068, EC 4.1.2.13). Catalysed by fructose-bisphosphate aldolase, class I: BF49_4298; fructose-bisphosphate aldolase, class II: BF49_2161, BF49_4299.
(8) D-Fructose 1,6-bisphosphate => D-Fructose 6-phosphate. D-Fructose 1,6-bisphosphate + H2O <=> D-Fructose 6-phosphate + Orthophosphate (R00762, EC 3.1.3.11). Catalysed by fructose-1,6-bisphosphatase I: BF49_2164; fructose-1,6-bisphosphatase II / sedoheptulose-1,7-bisphosphatase: BF49_0688.

## Pyruvate oxidation, pyruvate => acetyl-CoA (module M00307, complete in this genome)
(1) Pyruvate + Thiamin diphosphate => 2-(alpha-Hydroxyethyl)thiamine diphosphate. Pyruvate + Thiamin diphosphate <=> 2-(alpha-Hydroxyethyl)thiamine diphosphate + CO2 (R00014, EC 1.2.4.1). Catalysed by pyruvate dehydrogenase E1 component subunit alpha: BF49_6758; pyruvate dehydrogenase E1 component subunit beta: BF49_6759; pyruvate dehydrogenase E1 component: BF49_1868.
(2) 2-(alpha-Hydroxyethyl)thiamine diphosphate + Enzyme N6-(lipoyl)lysine <=> [Dihydrolipoyllysine-residue acetyltransferase] S-acetyldihydrolipoyllysine + Thiamin diphosphate (R03270, EC 1.2.4.1). Catalysed by pyruvate dehydrogenase E1 component subunit alpha: BF49_6758; pyruvate dehydrogenase E1 component subunit beta: BF49_6759; pyruvate dehydrogenase E1 component: BF49_1868.
(3) [Dihydrolipoyllysine-residue acetyltransferase] S-acetyldihydrolipoyllysine <=> Acetyl-CoA + Enzyme N6-(dihydrolipoyl)lysine. Acetyl-CoA + Enzyme N6-(dihydrolipoyl)lysine <=> CoA + [Dihydrolipoyllysine-residue acetyltransferase] S-acetyldihydrolipoyllysine (R02569, EC 2.3.1.12). Catalysed by pyruvate dehydrogenase E2 component (dihydrolipoyllysine-residue acetyltransferase): BF49_6762.
- Alternative to steps 1-3: Pyruvate => Acetyl-CoA. Pyruvate + CoA + NAD+ <=> Acetyl-CoA + CO2 + NADH + H+ (R00209, EC 1.2.1.104). Catalysed by pyruvate dehydrogenase E1 component subunit alpha: BF49_6758; pyruvate dehydrogenase E1 component subunit beta: BF49_6759; pyruvate dehydrogenase E1 component: BF49_1868; dihydrolipoyl dehydrogenase: BF49_0410, BF49_6764; pyruvate dehydrogenase E2 component (dihydrolipoyllysine-residue acetyltransferase): BF49_6762. Alternatively: 2 Reduced ferredoxin + Acetyl-CoA + CO2 + 2 H+ <=> 2 Oxidized ferredoxin + Pyruvate + CoA (R01196, EC 1.2.7.11). Catalysed by 2-oxoglutarate/2-oxoacid ferredoxin oxidoreductase subunit alpha: BF49_4909; 2-oxoglutarate/2-oxoacid ferredoxin oxidoreductase subunit beta: BF49_4908.
(4) Enzyme N6-(dihydrolipoyl)lysine <=> Enzyme N6-(lipoyl)lysine. Enzyme N6-(dihydrolipoyl)lysine + NAD+ <=> Enzyme N6-(lipoyl)lysine + NADH + H+ (R07618, EC 1.8.1.4). Catalysed by dihydrolipoyl dehydrogenase: BF49_0410, BF49_6764.

## Glycolysis (Embden-Meyerhof pathway), glucose => pyruvate (module M00001, partly present)
(1) alpha-D-Glucose => alpha-D-Glucose 6-phosphate. ATP + alpha-D-Glucose <=> ADP + alpha-D-Glucose 6-phosphate (R01786, EC 2.7.1.2). Catalysed by glucokinase: BF49_6945.
(2) alpha-D-Glucose 6-phosphate <=> D-Fructose 6-phosphate (R13199, EC 5.3.1.9). Catalysed by transaldolase / glucose-6-phosphate isomerase: BF49_4894.
(3) D-Fructose 6-phosphate => D-Fructose 1,6-bisphosphate. Reaction R00756 or R05805. No gene is listed for this step.
(4) D-Fructose 1,6-bisphosphate <=> Glycerone phosphate + D-Glyceraldehyde 3-phosphate. Reaction R01068 (BF49_4298, BF49_2161, BF49_4299), as in step 7 of module M00003.
(5) Glycerone phosphate <=> D-Glyceraldehyde 3-phosphate. Reaction R01015 (BF49_6739), as in step 6 of module M00003.
(6) D-Glyceraldehyde 3-phosphate <=> 3-Phospho-D-glyceroyl phosphate. Reaction R01061 (BF49_4301), as in step 5 of module M00003.
(7) 3-Phospho-D-glyceroyl phosphate <=> 3-Phospho-D-glycerate. Reaction R01512 (BF49_4300), as in step 4 of module M00003.
(8) 3-Phospho-D-glycerate <=> 2-Phospho-D-glycerate. Reaction R01518 (BF49_0155), as in step 3 of module M00003.
(9) 2-Phospho-D-glycerate <=> Phosphoenolpyruvate. Reaction R00658 (BF49_6749), as in step 2 of module M00003.
(10) Phosphoenolpyruvate => Pyruvate. ATP + Pyruvate <=> ADP + Phosphoenolpyruvate (R00200, EC 2.7.1.40). Catalysed by pyruvate kinase: BF49_4394.

## Further reactions
- alpha-D-Glucose <=> beta-D-Glucose (R01602, EC 5.1.3.3). Catalysed by aldose 1-epimerase: BF49_1479.
- beta-D-Glucose => beta-D-Glucose 6-phosphate. ATP + beta-D-Glucose <=> ADP + beta-D-Glucose 6-phosphate (R01600, EC 2.7.1.2). Catalysed by glucokinase: BF49_6945.
- alpha-D-Glucose 6-phosphate <=> beta-D-Glucose 6-phosphate (R02739, EC 5.3.1.9). Catalysed by transaldolase / glucose-6-phosphate isomerase: BF49_4894.
- alpha-D-Glucose 6-phosphate <=> beta-D-Fructose 6-phosphate (R02740, EC 5.3.1.9). Catalysed by transaldolase / glucose-6-phosphate isomerase: BF49_4894.
- Pyruvate <=> Phosphoenolpyruvate. ATP + Pyruvate + Orthophosphate <=> AMP + Phosphoenolpyruvate + Diphosphate (R00206, EC 2.7.9.1). Catalysed by pyruvate, orthophosphate dikinase: BF49_2250.
- Acetyl-CoA => Acetate. ATP + Acetate + CoA <=> ADP + Acetyl-CoA + Orthophosphate (R00229, EC 6.2.1.13). Catalysed by acetate---CoA ligase (ADP-forming): BF49_0637.
- Acetate => Acetyl-CoA. ATP + Acetate + CoA <=> AMP + Diphosphate + Acetyl-CoA (R00235, EC 6.2.1.1). Catalysed by acetyl-CoA synthetase: BF49_0267, BF49_1094, BF49_2879.
- Acetaldehyde <=> Acetate. Acetaldehyde + NAD+ + H2O <=> Acetate + NADH + H+ (R00710, EC 1.2.1.3). Catalysed by aldehyde dehydrogenase (NAD+): BF49_1272, BF49_1867, BF49_3132.
- Acetaldehyde <=> Acetate. Acetaldehyde + NADP+ + H2O <=> Acetate + NADPH + H+ (R00711, EC 1.2.1.-). Catalysed by aldehyde dehydrogenase: BF49_6756.
- Ethanol <=> Acetaldehyde. Ethanol + NAD+ <=> Acetaldehyde + NADH + H+ (R00754, EC 1.1.1.1). Catalysed by S-(hydroxymethyl)glutathione dehydrogenase / alcohol dehydrogenase: BF49_4089, BF49_5355, BF49_5361; alcohol dehydrogenase, propanol-preferring: BF49_0969, BF49_1904.
- D-Glucose 1-phosphate => alpha-D-Glucose. D-Glucose 1-phosphate + H2O <=> alpha-D-Glucose + Orthophosphate (R00947, EC 3.1.3.10). Catalysed by glucose-1-phosphatase: BF49_3302, BF49_6731.
- D-Glucose 1-phosphate <=> alpha-D-Glucose 6-phosphate (R00959, EC 5.4.2.2). Catalysed by phosphoglucomutase: BF49_2415; phosphomannomutase / phosphoglucomutase: BF49_3501.
- Ethanol <=> Acetaldehyde. Ethanol + 2 Ferricytochrome c <=> 2 Ferrocytochrome c + Acetaldehyde + 2 H+ (R05198, EC 1.1.2.8). Catalysed by alcohol dehydrogenase (cytochrome c): BF49_5350, BF49_5373.

## Compounds on the reference map, across all species
Pyruvate; Acetyl-CoA; D-Glucose; Acetate; Oxaloacetate; Thiamin diphosphate; Phosphoenolpyruvate; Acetaldehyde; D-Fructose 6-phosphate; D-Glucose 1-phosphate; Glycerone phosphate; D-Glyceraldehyde 3-phosphate; (S)-Lactate; 3-Phospho-D-glycerate; beta-D-Glucose; 3-Phospho-D-glyceroyl phosphate; alpha-D-Glucose; D-Fructose 1,6-bisphosphate; Ethanol; 2-Phospho-D-glycerate; alpha-D-Glucose 6-phosphate; 2,3-Bisphospho-D-glycerate; beta-D-Glucose 6-phosphate; Salicin; 2-(alpha-Hydroxyethyl)thiamine diphosphate; Arbutin; Arbutin 6-phosphate; Salicin 6-phosphate; Enzyme N6-(lipoyl)lysine; Enzyme N6-(dihydrolipoyl)lysine; [Dihydrolipoyllysine-residue acetyltransferase] S-acetyldihydrolipoyllysine

## Modules complete in this genome
- Glycolysis, core module involving three-carbon compounds (M00002)
- Gluconeogenesis, oxaloacetate => fructose-6P (M00003)
- Pyruvate oxidation, pyruvate => acetyl-CoA (M00307)

## Related pathways
- Citrate cycle (TCA cycle); Pentose phosphate pathway; Starch and sucrose metabolism; Pyruvate metabolism; Propanoate metabolism; Carbon fixation by Calvin cycle
